sulfolactate degradation III in an organism or community that the file does not name
Subsystem of GCA_900447045.1 (dienerlab/2026_strain_course), a genome-scale metabolic model of an organism or community that the file does not name. It holds 7 reactions and 4 genes.

reaction | equation | compartment | EC | gene rule | PMID
L-Aspartate:2-oxoglutarate aminotransferase | 2-Oxoglutarate + L-Aspartate <=> L-Glutamate + Oxaloacetate | cytosol | 2.6.1.1, 2.6.1.57, 2.6.1.27 | UAWH01000005_1_579 or UAWH01000014_1_424 or UAWH01000014_1_426 or UAWH01000014_1_594 | -
L-Phenylalanine:2-oxoglutarate aminotransferase | 2-Oxoglutarate + L-Phenylalanine <=> L-Glutamate + Phenylpyruvate | cytosol | 2.6.1.1, 2.6.1.57, 2.6.1.27 | UAWH01000005_1_579 or UAWH01000014_1_424 or UAWH01000014_1_426 or UAWH01000014_1_594 | -
L-Tyrosine:2-oxoglutarate aminotransferase | 2-Oxoglutarate + L-Tyrosine <=> L-Glutamate + p-hydroxyphenylpyruvate | cytosol | 2.6.1.1, 2.6.1.57, 2.6.1.27 | UAWH01000005_1_579 or UAWH01000014_1_424 or UAWH01000014_1_426 or UAWH01000014_1_594 | -
L-Cysteine:2-oxoglutarate aminotransferase | 2-Oxoglutarate + L-Cysteine <=> L-Glutamate + Mercaptopyruvate | cytosol | 2.6.1.1, 2.6.1.57, 2.6.1.27 | UAWH01000005_1_579 or UAWH01000014_1_424 or UAWH01000014_1_426 or UAWH01000014_1_594 | -
L-Cysteate:2-oxoglutarate aminotransferase | 2-Oxoglutarate + L-Cysteate <=> L-Glutamate + 3-Sulfopyruvate | cytosol | 2.6.1.1, 2.6.1.57, 2.6.1.27 | UAWH01000005_1_579 or UAWH01000014_1_424 or UAWH01000014_1_426 or UAWH01000014_1_594 | -
3-Sulfino-L-alanine:2-oxoglutarate aminotransferase | 2-Oxoglutarate + 3-Sulfinoalanine <=> L-Glutamate + 3-Sulfinopyruvate | cytosol | 2.6.1.1, 2.6.1.57, 2.6.1.27 | UAWH01000005_1_579 or UAWH01000014_1_424 or UAWH01000014_1_426 or UAWH01000014_1_594 | -
L-erythro-4-Hydroxyglutamate:2-oxoglutarate aminotransferase | 2-Oxoglutarate + (2S,4R)-2-amino-4-hydroxypentanedioate <=> L-Glutamate + (2R)-2-hydroxy-4-oxopentanedioate | cytosol | 2.6.1.1, 2.6.1.57, 2.6.1.27 | UAWH01000005_1_579 or UAWH01000014_1_424 or UAWH01000014_1_426 or UAWH01000014_1_594 | -